# Biosynthesis of secondary metabolites - Halobacillus shinanisalinarum (part 1 of 2)
KEGG pathway hshi01110
Organism: Halobacillus shinanisalinarum (Prokaryotes > Bacteria > Bacilli > Halobacillus)
Projected from a reference pathway through KEGG orthologs, so not all of it need apply to this organism.
Class: Pathway map

Valine/isoleucine biosynthesis, pyruvate => valine / 2-oxobutanoate => isoleucine (module M00019, complete in this genome)
1) Pyruvate <=> (S)-2-Acetolactate. (S)-2-Acetolactate + CO2 <=> 2 Pyruvate (R00226, EC 2.2.1.6). Catalysed by acetolactate synthase I/II/III large subunit: MUO14_01275, MUO14_15195, MUO14_15985, ilvB (MUO14_21390); acetolactate synthase I/III small subunit: ilvN (MUO14_21395).
2) (S)-2-Acetolactate <=> 3-Hydroxy-3-methyl-2-oxobutanoic acid (R05071, EC 1.1.1.86). Catalysed by ketol-acid reductoisomerase: ilvC (MUO14_21400).
3) 3-Hydroxy-3-methyl-2-oxobutanoic acid <=> (R)-2,3-Dihydroxy-3-methylbutanoate. (R)-2,3-Dihydroxy-3-methylbutanoate + NADP+ <=> 3-Hydroxy-3-methyl-2-oxobutanoic acid + NADPH + H+ (R04440, EC 1.1.1.86). Catalysed by ketol-acid reductoisomerase: ilvC.
Alternative to steps 2-3: (S)-2-Acetolactate => (R)-2,3-Dihydroxy-3-methylbutanoate. (R)-2,3-Dihydroxy-3-methylbutanoate + NADP+ <=> (S)-2-Acetolactate + NADPH + H+ (R04439, EC 1.1.1.86). Catalysed by ketol-acid reductoisomerase: ilvC.
4) (R)-2,3-Dihydroxy-3-methylbutanoate <=> 3-Methyl-2-oxobutanoic acid. (R)-2,3-Dihydroxy-3-methylbutanoate <=> 3-Methyl-2-oxobutanoic acid + H2O (R04441, EC 4.2.1.9). Catalysed by dihydroxy-acid dehydratase: ilvD (MUO14_04945).
5) 3-Methyl-2-oxobutanoic acid <=> L-Valine. L-Valine + 2-Oxoglutarate <=> 3-Methyl-2-oxobutanoic acid + L-Glutamate (R01214, EC 2.6.1.42). Catalysed by branched-chain amino acid aminotransferase: ilvE (MUO14_21385).
6) New starting compound: 2-Oxobutanoate <=> (S)-2-Aceto-2-hydroxybutanoate. Pyruvate + 2-Oxobutanoate <=> (S)-2-Aceto-2-hydroxybutanoate + CO2 (R08648, EC 2.2.1.6). Catalysed by acetolactate synthase I/II/III large subunit: MUO14_01275, MUO14_15195, MUO14_15985, ilvB; acetolactate synthase I/III small subunit: ilvN.
7) (S)-2-Aceto-2-hydroxybutanoate <=> (R)-3-Hydroxy-3-methyl-2-oxopentanoate (R05069, EC 1.1.1.86). Catalysed by ketol-acid reductoisomerase: ilvC.
8) (R)-3-Hydroxy-3-methyl-2-oxopentanoate <=> (R)-2,3-Dihydroxy-3-methylpentanoate. (R)-2,3-Dihydroxy-3-methylpentanoate + NADP+ <=> (R)-3-Hydroxy-3-methyl-2-oxopentanoate + NADPH + H+ (R05068, EC 1.1.1.86). Catalysed by ketol-acid reductoisomerase: ilvC.
9) (R)-2,3-Dihydroxy-3-methylpentanoate <=> (S)-3-Methyl-2-oxopentanoic acid. (R)-2,3-Dihydroxy-3-methylpentanoate <=> (S)-3-Methyl-2-oxopentanoic acid + H2O (R05070, EC 4.2.1.9). Catalysed by dihydroxy-acid dehydratase: ilvD.
10) (S)-3-Methyl-2-oxopentanoic acid <=> L-Isoleucine. L-Isoleucine + 2-Oxoglutarate <=> (S)-3-Methyl-2-oxopentanoic acid + L-Glutamate (R02199, EC 2.6.1.42). Catalysed by branched-chain amino acid aminotransferase: ilvE.

Histidine biosynthesis, PRPP => histidine (module M00026, complete in this genome)
1) 5-Phospho-alpha-D-ribose 1-diphosphate <=> 1-(5-Phospho-D-ribosyl)-ATP. 1-(5-Phospho-D-ribosyl)-ATP + Diphosphate <=> ATP + 5-Phospho-alpha-D-ribose 1-diphosphate (R01071, EC 2.4.2.17). Catalysed by ATP phosphoribosyltransferase: hisG (MUO14_05165); ATP phosphoribosyltransferase regulatory subunit: MUO14_05170.
2) 1-(5-Phospho-D-ribosyl)-ATP <=> Phosphoribosyl-AMP. 1-(5-Phospho-D-ribosyl)-ATP + H2O <=> Phosphoribosyl-AMP + Diphosphate (R04035, EC 3.6.1.31). Catalysed by phosphoribosyl-AMP cyclohydrolase / phosphoribosyl-ATP pyrophosphohydrolase: hisIE (MUO14_05135).
3) Phosphoribosyl-AMP <=> 5-(5-Phospho-D-ribosylaminoformimino)-1-(5-phosphoribosyl)-imidazole-4-carboxamide. Phosphoribosyl-AMP + H2O <=> 5-(5-Phospho-D-ribosylaminoformimino)-1-(5-phosphoribosyl)-imidazole-4-carboxamide (R04037, EC 3.5.4.19). Catalysed by phosphoribosyl-AMP cyclohydrolase / phosphoribosyl-ATP pyrophosphohydrolase: hisIE.
4) 5-(5-Phospho-D-ribosylaminoformimino)-1-(5-phosphoribosyl)-imidazole-4-carboxamide <=> N-(5'-Phospho-D-1'-ribulosylformimino)-5-amino-1-(5''-phospho-D-ribosyl)-4-imidazolecarboxamide (R04640, EC 5.3.1.16). Catalysed by phosphoribosylformimino-5-aminoimidazole carboxamide ribotide isomerase: hisA (MUO14_05145).
5) N-(5'-Phospho-D-1'-ribulosylformimino)-5-amino-1-(5''-phospho-D-ribosyl)-4-imidazolecarboxamide <=> D-erythro-1-(Imidazol-4-yl)glycerol 3-phosphate. N-(5'-Phospho-D-1'-ribulosylformimino)-5-amino-1-(5''-phospho-D-ribosyl)-4-imidazolecarboxamide + L-Glutamine <=> D-erythro-1-(Imidazol-4-yl)glycerol 3-phosphate + 1-(5'-Phosphoribosyl)-5-amino-4-imidazolecarboxamide + L-Glutamate (R04558, EC 4.3.2.10). Catalysed by imidazole glycerol-phosphate synthase subunit HisF: hisF (MUO14_05140); imidazole glycerol-phosphate synthase subunit HisH: hisH (MUO14_05150).
6) D-erythro-1-(Imidazol-4-yl)glycerol 3-phosphate <=> 3-(Imidazol-4-yl)-2-oxopropyl phosphate. D-erythro-1-(Imidazol-4-yl)glycerol 3-phosphate <=> 3-(Imidazol-4-yl)-2-oxopropyl phosphate + H2O (R03457, EC 4.2.1.19). Catalysed by imidazoleglycerol-phosphate dehydratase: hisB (MUO14_05155).
7) 3-(Imidazol-4-yl)-2-oxopropyl phosphate <=> L-Histidinol phosphate. L-Histidinol phosphate + 2-Oxoglutarate <=> 3-(Imidazol-4-yl)-2-oxopropyl phosphate + L-Glutamate (R03243, EC 2.6.1.9). Catalysed by histidinol-phosphate aminotransferase: hisC (MUO14_00780), hisC (MUO14_16375).
8) L-Histidinol phosphate <=> L-Histidinol. L-Histidinol phosphate + H2O <=> L-Histidinol + Orthophosphate (R03013, EC 3.1.3.15). Catalysed by histidinol-phosphatase (PHP family): hisJ (MUO14_04030), MUO14_11540.
9) L-Histidinol <=> L-Histidinal. L-Histidinol + NAD+ <=> L-Histidinal + NADH + H+ (R03012, EC 1.1.1.23). Catalysed by histidinol dehydrogenase: hisD (MUO14_05160).
10) L-Histidinal <=> L-Histidine. L-Histidinal + H2O + NAD+ <=> L-Histidine + NADH + H+ (R01163, EC 1.1.1.23). Catalysed by histidinol dehydrogenase: hisD.

Riboflavin biosynthesis, plants and bacteria, GTP => riboflavin/FMN/FAD (module M00125, complete in this genome)
1) GTP <=> 2,5-Diamino-6-(5-phospho-D-ribosylamino)pyrimidin-4(3H)-one. GTP + 4 H2O <=> Formate + 2,5-Diamino-6-(5-phospho-D-ribosylamino)pyrimidin-4(3H)-one + 2 Orthophosphate (R00425, EC 3.5.4.25). Catalysed by 3,4-dihydroxy 2-butanone 4-phosphate synthase / GTP cyclohydrolase II: MUO14_09035.
2) 2,5-Diamino-6-(5-phospho-D-ribosylamino)pyrimidin-4(3H)-one <=> 5-Amino-6-(5'-phosphoribosylamino)uracil. 2,5-Diamino-6-(5-phospho-D-ribosylamino)pyrimidin-4(3H)-one + H2O <=> 5-Amino-6-(5'-phosphoribosylamino)uracil + Ammonia (R03459, EC 3.5.4.26). Catalysed by diaminohydroxyphosphoribosylaminopyrimidine deaminase / 5-amino-6-(5-phosphoribosylamino)uracil reductase: ribD (MUO14_09045).
3) 5-Amino-6-(5'-phosphoribosylamino)uracil <=> 5-Amino-6-(5'-phospho-D-ribitylamino)uracil. 5-Amino-6-(5'-phospho-D-ribitylamino)uracil + NADP+ <=> 5-Amino-6-(5'-phosphoribosylamino)uracil + NADPH + H+ (R03458, EC 1.1.1.193). Catalysed by diaminohydroxyphosphoribosylaminopyrimidine deaminase / 5-amino-6-(5-phosphoribosylamino)uracil reductase: ribD.
4) 5-Amino-6-(5'-phospho-D-ribitylamino)uracil <=> 5-Amino-6-(1-D-ribitylamino)uracil. 5-Amino-6-(5'-phospho-D-ribitylamino)uracil + H2O <=> 5-Amino-6-(1-D-ribitylamino)uracil + Orthophosphate (R07280, EC 3.1.3.104). Catalysed by 5-amino-6-(5-phospho-D-ribitylamino)uracil phosphatase: MUO14_10815, MUO14_20755.
5) New starting compound: D-Ribulose 5-phosphate <=> L-3,4-Dihydroxybutan-2-one 4-phosphate. D-Ribulose 5-phosphate <=> L-3,4-Dihydroxybutan-2-one 4-phosphate + Formate (R07281, EC 4.1.99.12). Catalysed by 3,4-dihydroxy 2-butanone 4-phosphate synthase / GTP cyclohydrolase II: MUO14_09035.
6) 5-Amino-6-(1-D-ribitylamino)uracil + L-3,4-Dihydroxybutan-2-one 4-phosphate <=> 6,7-Dimethyl-8-(D-ribityl)lumazine. 5-Amino-6-(1-D-ribitylamino)uracil + L-3,4-Dihydroxybutan-2-one 4-phosphate <=> 6,7-Dimethyl-8-(D-ribityl)lumazine + 2 H2O + Orthophosphate (R04457, EC 2.5.1.78). Catalysed by 6,7-dimethyl-8-ribityllumazine synthase: ribE (MUO14_09030).
7) 6,7-Dimethyl-8-(D-ribityl)lumazine <=> Riboflavin. 2 6,7-Dimethyl-8-(D-ribityl)lumazine <=> Riboflavin + 5-Amino-6-(1-D-ribitylamino)uracil (R00066, EC 2.5.1.9). Catalysed by riboflavin synthase: ribE (MUO14_09040).
8) Riboflavin <=> FMN. ATP + Riboflavin <=> ADP + FMN (R00549, EC 2.7.1.26). Catalysed by riboflavin kinase / FMN adenylyltransferase: MUO14_13670, MUO14_16475, MUO14_23260.
9) FMN <=> FAD. ATP + FMN <=> Diphosphate + FAD (R00161, EC 2.7.7.2). Catalysed by riboflavin kinase / FMN adenylyltransferase: MUO14_13670, MUO14_16475, MUO14_23260.

Menaquinone biosynthesis, chorismate (+ polyprenyl-PP) => menaquinol (module M00116, complete in this genome)
1) Chorismate <=> Isochorismate (R01717, EC 5.4.4.2). Catalysed by menaquinone-specific isochorismate synthase: MUO14_04390.
2) Isochorismate <=> 2-Succinyl-5-enolpyruvyl-6-hydroxy-3-cyclohexene-1-carboxylate. Isochorismate + 2-Oxoglutarate <=> 2-Succinyl-5-enolpyruvyl-6-hydroxy-3-cyclohexene-1-carboxylate + CO2 (R08165, EC 2.2.1.9). Catalysed by 2-succinyl-5-enolpyruvyl-6-hydroxy-3-cyclohexene-1-carboxylate synthase: menD (MUO14_04380).
3) 2-Succinyl-5-enolpyruvyl-6-hydroxy-3-cyclohexene-1-carboxylate <=> (1R,6R)-6-Hydroxy-2-succinylcyclohexa-2,4-diene-1-carboxylate. 2-Succinyl-5-enolpyruvyl-6-hydroxy-3-cyclohexene-1-carboxylate <=> (1R,6R)-6-Hydroxy-2-succinylcyclohexa-2,4-diene-1-carboxylate + Pyruvate (R08166, EC 4.2.99.20). Catalysed by 2-succinyl-6-hydroxy-2,4-cyclohexadiene-1-carboxylate synthase: MUO14_04370.
4) (1R,6R)-6-Hydroxy-2-succinylcyclohexa-2,4-diene-1-carboxylate <=> 2-Succinylbenzoate. 2-Succinylbenzoate + H2O <=> (1R,6R)-6-Hydroxy-2-succinylcyclohexa-2,4-diene-1-carboxylate (R04031, EC 4.2.1.113). Catalysed by o-succinylbenzoate synthase: menC (MUO14_04355).
5) 2-Succinylbenzoate <=> 2-Succinylbenzoyl-CoA. ATP + 2-Succinylbenzoate + CoA <=> AMP + Diphosphate + 2-Succinylbenzoyl-CoA (R04030, EC 6.2.1.26). Catalysed by o-succinylbenzoate---CoA ligase: MUO14_04360.
6) 2-Succinylbenzoyl-CoA <=> 1,4-Dihydroxy-2-naphthoyl-CoA. 2-Succinylbenzoyl-CoA <=> 1,4-Dihydroxy-2-naphthoyl-CoA + H2O (R07263, EC 4.1.3.36). Catalysed by naphthoate synthase: menB (MUO14_04365).
7) 1,4-Dihydroxy-2-naphthoyl-CoA <=> 1,4-Dihydroxy-2-naphthoate. 1,4-Dihydroxy-2-naphthoyl-CoA + H2O <=> 1,4-Dihydroxy-2-naphthoate + CoA (R07262, EC 3.1.2.28). Catalysed by 1,4-dihydroxy-2-naphthoyl-CoA hydrolase: MUO14_04400.
8) 1,4-Dihydroxy-2-naphthoate + all-trans-Polyprenyl diphosphate <=> Demethylmenaquinol. all-trans-Polyprenyl diphosphate + 1,4-Dihydroxy-2-naphthoate <=> Demethylmenaquinol + Diphosphate + CO2 (R10757, EC 2.5.1.74). Catalysed by 1,4-dihydroxy-2-naphthoate polyprenyltransferase: MUO14_04395.
9) Demethylmenaquinol <=> Menaquinol. Demethylmenaquinol + S-Adenosyl-L-methionine <=> Menaquinol + S-Adenosyl-L-homocysteine (R09736, EC 2.1.1.163). Catalysed by demethylmenaquinone methyltransferase / 2-methoxy-6-polyprenyl-1,4-benzoquinol methylase: MUO14_00815.

Siroheme biosynthesis, glutamyl-tRNA => siroheme (module M00846, complete in this genome)
1) L-Glutamyl-tRNA(Glu) <=> (S)-4-Amino-5-oxopentanoate. L-Glutamyl-tRNA(Glu) + NADPH + H+ <=> (S)-4-Amino-5-oxopentanoate + tRNA(Glu) + NADP+ (R04109, EC 1.2.1.70). Catalysed by glutamyl-tRNA reductase: hemA (MUO14_02560).
2) (S)-4-Amino-5-oxopentanoate <=> 5-Aminolevulinate. 5-Aminolevulinate <=> (S)-4-Amino-5-oxopentanoate (R02272, EC 5.4.3.8). Catalysed by glutamate-1-semialdehyde 2,1-aminomutase: hemL (MUO14_02535), MUO14_19600, MUO14_21225.
3) 5-Aminolevulinate <=> Porphobilinogen. 2 5-Aminolevulinate <=> Porphobilinogen + 2 H2O (R00036, EC 4.2.1.24). Catalysed by porphobilinogen synthase: hemB (MUO14_02540).
4) Porphobilinogen <=> Hydroxymethylbilane. 4 Porphobilinogen + H2O <=> Hydroxymethylbilane + 4 Ammonia (R00084, EC 2.5.1.61). Catalysed by hydroxymethylbilane synthase: hemC (MUO14_02550).
5) Hydroxymethylbilane <=> Uroporphyrinogen III. Hydroxymethylbilane <=> Uroporphyrinogen III + H2O (R03165, EC 4.2.1.75). Catalysed by uroporphyrinogen-III synthase: MUO14_02545, MUO14_22570.
6) Uroporphyrinogen III <=> Precorrin 2. 2 S-Adenosyl-L-methionine + Uroporphyrinogen III <=> 2 S-Adenosyl-L-homocysteine + Precorrin 2 (R03194, EC 2.1.1.107). Catalysed by uroporphyrin-III C-methyltransferase: cobA (MUO14_02645), cobA (MUO14_22560).
7) Precorrin 2 <=> Sirohydrochlorin. Precorrin 2 + NAD+ <=> Sirohydrochlorin + NADH + H+ (R03947, EC 1.3.1.76). Catalysed by precorrin-2 dehydrogenase: MUO14_02640.
8) Sirohydrochlorin <=> Siroheme. Siroheme + 2 H+ <=> Fe2+ + Sirohydrochlorin (R02864, EC 4.99.1.4). Catalysed by sirohydrochlorin ferrochelatase: MUO14_22565.

Shikimate pathway, phosphoenolpyruvate + erythrose-4P => chorismate (module M00022, complete in this genome)
1) Phosphoenolpyruvate + D-Erythrose 4-phosphate <=> 2-Dehydro-3-deoxy-D-arabino-heptonate 7-phosphate. Phosphoenolpyruvate + D-Erythrose 4-phosphate + H2O <=> 2-Dehydro-3-deoxy-D-arabino-heptonate 7-phosphate + Orthophosphate (R01826, EC 2.5.1.54). Catalysed by 3-deoxy-7-phosphoheptulonate synthase / chorismate mutase: MUO14_04090.
2) 2-Dehydro-3-deoxy-D-arabino-heptonate 7-phosphate <=> 3-Dehydroquinate. 2-Dehydro-3-deoxy-D-arabino-heptonate 7-phosphate <=> 3-Dehydroquinate + Orthophosphate (R03083, EC 4.2.3.4). Catalysed by 3-dehydroquinate synthase: aroB (MUO14_00790).
3) 3-Dehydroquinate <=> 3-Dehydroshikimate. 3-Dehydroquinate <=> 3-Dehydroshikimate + H2O (R03084, EC 4.2.1.10). Catalysed by 3-dehydroquinate dehydratase I: aroD (MUO14_16000).
4) 3-Dehydroshikimate <=> Shikimate. Shikimate + NADP+ <=> 3-Dehydroshikimate + NADPH + H+ (R02413, EC 1.1.1.25). Catalysed by shikimate dehydrogenase: aroE (MUO14_02085).
5) Shikimate <=> Shikimate 3-phosphate. ATP + Shikimate <=> ADP + Shikimate 3-phosphate (R02412, EC 2.7.1.71). Catalysed by shikimate kinase: MUO14_01605, MUO14_15965.
6) Shikimate 3-phosphate <=> 5-O-(1-Carboxyvinyl)-3-phosphoshikimate. Phosphoenolpyruvate + Shikimate 3-phosphate <=> Orthophosphate + 5-O-(1-Carboxyvinyl)-3-phosphoshikimate (R03460, EC 2.5.1.19). Catalysed by 3-phosphoshikimate 1-carboxyvinyltransferase: aroA (MUO14_00770).
7) 5-O-(1-Carboxyvinyl)-3-phosphoshikimate <=> Chorismate. 5-O-(1-Carboxyvinyl)-3-phosphoshikimate <=> Chorismate + Orthophosphate (R01714, EC 4.2.3.5). Catalysed by chorismate synthase: aroC (MUO14_00795).

Glyoxylate cycle (module M00012, complete in this genome)
1) Acetyl-CoA + Oxaloacetate <=> Citrate. Citrate + CoA <=> Acetyl-CoA + H2O + Oxaloacetate (R00351, EC 2.3.3.1, 2.3.3.5). Catalysed by citrate synthase: MUO14_00290, citZ (MUO14_03860), mmgD (MUO14_22650).
2) Citrate <=> cis-Aconitate. Citrate <=> cis-Aconitate + H2O (R01325, EC 4.2.1.3). Catalysed by aconitate hydratase: acnA (MUO14_00055), MUO14_10105.
3) cis-Aconitate <=> Isocitrate. Isocitrate <=> cis-Aconitate + H2O (R01900, EC 4.2.1.3). Catalysed by aconitate hydratase: acnA, MUO14_10105.
4) Isocitrate <=> Glyoxylate. Isocitrate <=> Succinate + Glyoxylate (R00479, EC 4.1.3.1). Catalysed by isocitrate/methylisocitrate lyase: aceA (MUO14_04895).
5) Acetyl-CoA + Glyoxylate <=> (S)-Malate. (S)-Malate + CoA <=> Acetyl-CoA + H2O + Glyoxylate (R00472, EC 2.3.3.9). Catalysed by malate synthase: MUO14_21320.
6) (S)-Malate <=> Oxaloacetate. (S)-Malate + NAD+ <=> Oxaloacetate + NADH + H+ (R00342, EC 1.1.1.37). Catalysed by malate dehydrogenase: mdh (MUO14_03850).

Threonine biosynthesis, aspartate => homoserine => threonine (module M00018, complete in this genome)
1) L-Aspartate <=> 4-Phospho-L-aspartate. ATP + L-Aspartate <=> ADP + 4-Phospho-L-aspartate (R00480, EC 2.7.2.4). Catalysed by aspartate kinase: MUO14_01400, dapG (MUO14_23300).
2) 4-Phospho-L-aspartate <=> L-Aspartate 4-semialdehyde. L-Aspartate 4-semialdehyde + Orthophosphate + NADP+ <=> 4-Phospho-L-aspartate + NADPH + H+ (R02291, EC 1.2.1.11). Catalysed by aspartate-semialdehyde dehydrogenase: asd (MUO14_23295).
3) L-Aspartate 4-semialdehyde <=> L-Homoserine. L-Homoserine + NAD+ <=> L-Aspartate 4-semialdehyde + NADH + H+ (R01773, EC 1.1.1.3). Catalysed by homoserine dehydrogenase: MUO14_05680, MUO14_09945, MUO14_10675. Alternatively: L-Homoserine + NADP+ <=> L-Aspartate 4-semialdehyde + NADPH + H+ (R01775, EC 1.1.1.3). Catalysed by homoserine dehydrogenase: MUO14_05680, MUO14_09945, MUO14_10675.
4) L-Homoserine <=> O-Phospho-L-homoserine. ATP + L-Homoserine <=> ADP + O-Phospho-L-homoserine (R01771, EC 2.7.1.39). Catalysed by homoserine kinase: thrB (MUO14_05690).
5) O-Phospho-L-homoserine <=> L-Threonine. O-Phospho-L-homoserine + H2O <=> L-Threonine + Orthophosphate (R01466, EC 4.2.3.1). Catalysed by threonine synthase: thrC (MUO14_05685), MUO14_13625.

Pantothenate biosynthesis, valine/L-aspartate => pantothenate (module M00119, complete in this genome)
1) L-Valine <=> 3-Methyl-2-oxobutanoic acid. Reaction R01214 (ilvE), as in step 5 of module M00019.
2) 3-Methyl-2-oxobutanoic acid <=> 2-Dehydropantoate. 5,10-Methylenetetrahydrofolate + 3-Methyl-2-oxobutanoic acid + H2O <=> Tetrahydrofolate + 2-Dehydropantoate (R01226, EC 2.1.2.11). Catalysed by 3-methyl-2-oxobutanoate hydroxymethyltransferase: panB (MUO14_00680).
3) 2-Dehydropantoate <=> (R)-Pantoate. (R)-Pantoate + NADP+ <=> 2-Dehydropantoate + NADPH + H+ (R02472, EC 1.1.1.169). Catalysed by 2-dehydropantoate 2-reductase: MUO14_18950, MUO14_22200.
4) New starting compound: L-Aspartate <=> beta-Alanine. L-Aspartate <=> beta-Alanine + CO2 (R00489, EC 4.1.1.11). Catalysed by aspartate 1-decarboxylase: MUO14_00670.
5) (R)-Pantoate + beta-Alanine <=> Pantothenate. ATP + (R)-Pantoate + beta-Alanine <=> AMP + Diphosphate + Pantothenate (R02473, EC 6.3.2.1). Catalysed by pantoate--beta-alanine ligase: panC (MUO14_00675).

Leucine biosynthesis, 2-oxoisovalerate => 2-oxoisocaproate (module M00432, complete in this genome)
1) 3-Methyl-2-oxobutanoic acid + Acetyl-CoA <=> alpha-Isopropylmalate. alpha-Isopropylmalate + CoA <=> Acetyl-CoA + 3-Methyl-2-oxobutanoic acid + H2O (R01213, EC 2.3.3.13). Catalysed by 2-isopropylmalate synthase: MUO14_21405.
2) alpha-Isopropylmalate <=> (2R,3S)-3-Isopropylmalate. alpha-Isopropylmalate <=> 2-Isopropylmaleate + H2O (R03968, EC 4.2.1.33). Catalysed by 3-isopropylmalate/(R)-2-methylmalate dehydratase large subunit: leuC (MUO14_21415); 3-isopropylmalate/(R)-2-methylmalate dehydratase small subunit: leuD (MUO14_21420). Then: (2R,3S)-3-Isopropylmalate <=> 2-Isopropylmaleate + H2O (R04001, EC 4.2.1.33). Catalysed by 3-isopropylmalate/(R)-2-methylmalate dehydratase large subunit: leuC; 3-isopropylmalate/(R)-2-methylmalate dehydratase small subunit: leuD.
3) (2R,3S)-3-Isopropylmalate => 4-Methyl-2-oxopentanoate. (2R,3S)-3-Isopropylmalate + NAD+ <=> (2S)-2-Isopropyl-3-oxosuccinate + NADH + H+ (R04426, EC 1.1.1.85). Catalysed by 3-isopropylmalate dehydrogenase: leuB (MUO14_21410). Then: 4-Methyl-2-oxopentanoate + CO2 <=> (2S)-2-Isopropyl-3-oxosuccinate (R01652). Non-enzymatic.

Cysteine biosynthesis, serine => cysteine (module M00021, complete in this genome)
1) L-Serine <=> O-Acetyl-L-serine. L-Serine + Acetyl-CoA <=> O-Acetyl-L-serine + CoA (R00586, EC 2.3.1.30). Catalysed by serine O-acetyltransferase: cysE (MUO14_12410).
2) O-Acetyl-L-serine + Hydrogen sulfide <=> L-Cysteine. O-Acetyl-L-serine + Hydrogen sulfide <=> L-Cysteine + Acetate (R00897, EC 2.5.1.47). Catalysed by cysteine synthase: cysK (MUO14_10075), cysK (MUO14_12255).

Heme biosynthesis, plants and bacteria, glutamate => heme (module M00121, partly present)
1) L-Glutamate <=> L-Glutamyl-tRNA(Glu). Reaction R05578. No gene is listed for this step.
2) L-Glutamyl-tRNA(Glu) <=> (S)-4-Amino-5-oxopentanoate. Reaction R04109 (hemA), as in step 1 of module M00846.
3) (S)-4-Amino-5-oxopentanoate <=> 5-Aminolevulinate. Reaction R02272 (hemL, MUO14_19600, MUO14_21225), as in step 2 of module M00846.
4) 5-Aminolevulinate <=> Porphobilinogen. Reaction R00036 (hemB), as in step 3 of module M00846.
5) Porphobilinogen <=> Hydroxymethylbilane. Reaction R00084 (hemC), as in step 4 of module M00846.
6) Hydroxymethylbilane <=> Uroporphyrinogen III. Reaction R03165 (MUO14_02545, MUO14_22570), as in step 5 of module M00846.
7) Uroporphyrinogen III <=> Coproporphyrinogen III. Uroporphyrinogen III <=> Coproporphyrinogen III + 4 CO2 (R03197, EC 4.1.1.37). Catalysed by uroporphyrinogen decarboxylase: hemE (MUO14_20565).
8) Coproporphyrinogen III <=> Protoporphyrinogen IX. Coproporphyrinogen III + 2 S-Adenosyl-L-methionine <=> Protoporphyrinogen IX + 2 CO2 + 2 L-Methionine + 2 5'-Deoxyadenosine (R06895, EC 1.3.98.3). Catalysed by oxygen-independent coproporphyrinogen III oxidase: hemW (MUO14_02000).
9) Protoporphyrinogen IX <=> Protoporphyrin. Protoporphyrinogen IX + 3 Oxygen <=> Protoporphyrin + 3 Hydrogen peroxide (R03222, EC 1.3.3.4). Catalysed by protoporphyrinogen/coproporphyrinogen III oxidase: hemY (MUO14_20575).
10) Protoporphyrin <=> Heme. Reaction R00310. No gene is listed for this step.

Lysine biosynthesis, DAP aminotransferase pathway, aspartate => lysine (module M00527, partly present)
1) L-Aspartate <=> 4-Phospho-L-aspartate. Reaction R00480 (MUO14_01400, dapG), as in step 1 of module M00018.
2) 4-Phospho-L-aspartate <=> L-Aspartate 4-semialdehyde. Reaction R02291 (asd), as in step 2 of module M00018.
3) L-Aspartate 4-semialdehyde <=> (2S,4S)-4-Hydroxy-2,3,4,5-tetrahydrodipicolinate. L-Aspartate 4-semialdehyde + Pyruvate <=> (2S,4S)-4-Hydroxy-2,3,4,5-tetrahydrodipicolinate + H2O (R10147, EC 4.3.3.7). Catalysed by 4-hydroxy-tetrahydrodipicolinate synthase: dapA (MUO14_07535), dapA (MUO14_11395), hpaI (MUO14_16480), dapA (MUO14_23305).
4) (2S,4S)-4-Hydroxy-2,3,4,5-tetrahydrodipicolinate <=> 2,3,4,5-Tetrahydrodipicolinate. 2,3,4,5-Tetrahydrodipicolinate + NAD+ + H2O <=> (2S,4S)-4-Hydroxy-2,3,4,5-tetrahydrodipicolinate + NADH + H+ (R04198, EC 1.17.1.8). Catalysed by 4-hydroxy-tetrahydrodipicolinate reductase: dapB (MUO14_00705). Alternatively: 2,3,4,5-Tetrahydrodipicolinate + NADP+ + H2O <=> (2S,4S)-4-Hydroxy-2,3,4,5-tetrahydrodipicolinate + NADPH + H+ (R04199, EC 1.17.1.8). Catalysed by 4-hydroxy-tetrahydrodipicolinate reductase: dapB.
5) 2,3,4,5-Tetrahydrodipicolinate <=> LL-2,6-Diaminoheptanedioate. Reaction R07613. No gene is listed for this step.
6) LL-2,6-Diaminoheptanedioate <=> meso-2,6-Diaminoheptanedioate (R02735, EC 5.1.1.7). Catalysed by diaminopimelate epimerase: dapF (MUO14_21445).
7) meso-2,6-Diaminoheptanedioate <=> L-Lysine. meso-2,6-Diaminoheptanedioate <=> L-Lysine + CO2 (R00451, EC 4.1.1.20). Catalysed by diaminopimelate decarboxylase: lysA (MUO14_01105).

C5 isoprenoid biosynthesis, non-mevalonate pathway (module M00096, partly present)
1) D-Glyceraldehyde 3-phosphate + Pyruvate <=> 1-Deoxy-D-xylulose 5-phosphate. Pyruvate + D-Glyceraldehyde 3-phosphate <=> 1-Deoxy-D-xylulose 5-phosphate + CO2 (R05636, EC 2.2.1.7). Catalysed by 1-deoxy-D-xylulose-5-phosphate synthase: dxs (MUO14_01430).
2) 1-Deoxy-D-xylulose 5-phosphate <=> 2-C-Methyl-D-erythritol 4-phosphate. Reaction R05688. No gene is listed for this step.
3) 2-C-Methyl-D-erythritol 4-phosphate <=> 4-(Cytidine 5'-diphospho)-2-C-methyl-D-erythritol. 2-C-Methyl-D-erythritol 4-phosphate + CTP <=> 4-(Cytidine 5'-diphospho)-2-C-methyl-D-erythritol + Diphosphate (R05633, EC 2.7.7.60). Catalysed by 2-C-methyl-D-erythritol 4-phosphate cytidylyltransferase / 2-C-methyl-D-erythritol 2,4-cyclodiphosphate synthase: ispF (MUO14_12400).
4) 4-(Cytidine 5'-diphospho)-2-C-methyl-D-erythritol <=> 2-Phospho-4-(cytidine 5'-diphospho)-2-C-methyl-D-erythritol. 4-(Cytidine 5'-diphospho)-2-C-methyl-D-erythritol + ATP <=> 2-Phospho-4-(cytidine 5'-diphospho)-2-C-methyl-D-erythritol + ADP (R05634, EC 2.7.1.148). Catalysed by 4-diphosphocytidyl-2-C-methyl-D-erythritol kinase: ispE (MUO14_12110).
5) 2-Phospho-4-(cytidine 5'-diphospho)-2-C-methyl-D-erythritol <=> 2-C-Methyl-D-erythritol 2,4-cyclodiphosphate. 2-Phospho-4-(cytidine 5'-diphospho)-2-C-methyl-D-erythritol <=> 2-C-Methyl-D-erythritol 2,4-cyclodiphosphate + CMP (R05637, EC 4.6.1.12). Catalysed by 2-C-methyl-D-erythritol 4-phosphate cytidylyltransferase / 2-C-methyl-D-erythritol 2,4-cyclodiphosphate synthase: ispF.
6) 2-C-Methyl-D-erythritol 2,4-cyclodiphosphate <=> 1-Hydroxy-2-methyl-2-butenyl 4-diphosphate. 2-C-Methyl-D-erythritol 2,4-cyclodiphosphate + 2 Reduced ferredoxin <=> 1-Hydroxy-2-methyl-2-butenyl 4-diphosphate + H2O + 2 Oxidized ferredoxin (R08689, EC 1.17.7.1). Catalysed by (E)-4-hydroxy-3-methylbut-2-enyl-diphosphate synthase: ispG (MUO14_01805). Alternatively: 1-Hydroxy-2-methyl-2-butenyl 4-diphosphate + H2O + Oxidized flavodoxin <=> 2-C-Methyl-D-erythritol 2,4-cyclodiphosphate + Reduced flavodoxin (R10859, EC 1.17.7.3). Catalysed by (E)-4-hydroxy-3-methylbut-2-enyl-diphosphate synthase: ispG.
7) 1-Hydroxy-2-methyl-2-butenyl 4-diphosphate <=> Isopentenyl diphosphate. 1-Hydroxy-2-methyl-2-butenyl 4-diphosphate + 2 Reduced ferredoxin + 2 H+ <=> Isopentenyl diphosphate + 2 Oxidized ferredoxin + H2O (R05884, EC 1.17.7.4). Catalysed by 4-hydroxy-3-methylbut-2-en-1-yl diphosphate reductase: MUO14_01835.
8) Isopentenyl diphosphate <=> Dimethylallyl diphosphate. Reaction R01123. No gene is listed for this step.

Ornithine-ammonia cycle (module M00978, partly present)
1) Ammonia <=> L-Glutamine. ATP + L-Glutamate + Ammonia <=> ADP + Orthophosphate + L-Glutamine (R00253, EC 6.3.1.2). Catalysed by glutamine synthetase: glnA (MUO14_18905), glnA (MUO14_23915).
2) L-Glutamine <=> Carbamoyl phosphate. 2 ATP + L-Glutamine + HCO3- + H2O <=> 2 ADP + Orthophosphate + L-Glutamate + Carbamoyl phosphate (R00575, EC 6.3.5.5). Catalysed by carbamoyl-phosphate synthase large subunit: MUO14_10505; carbamoyl-phosphate synthase small subunit: MUO14_10510, MUO14_22395.
3) Carbamoyl phosphate <=> L-Citrulline. Carbamoyl phosphate + L-Ornithine <=> Orthophosphate + L-Citrulline (R01398, EC 2.1.3.3). Catalysed by ornithine carbamoyltransferase: argF (MUO14_10500).
4) L-Citrulline <=> N-(L-Arginino)succinate. ATP + L-Citrulline + L-Aspartate <=> AMP + Diphosphate + N-(L-Arginino)succinate (R01954, EC 6.3.4.5). Catalysed by argininosuccinate synthase: MUO14_19405.
5) N-(L-Arginino)succinate <=> L-Arginine. N-(L-Arginino)succinate <=> Fumarate + L-Arginine (R01086, EC 4.3.2.1). Catalysed by argininosuccinate lyase: argH (MUO14_06470), argH (MUO14_15315), argH (MUO14_19410).
6) L-Arginine <=> CO2 + Ammonia. Reaction R13308. No gene is listed for this step.

Phenylalanine biosynthesis, chorismate => phenylpyruvate => phenylalanine (module M00024, partly present)
1) Chorismate <=> Prephenate (R01715, EC 5.4.99.5). Catalysed by chorismate mutase: aroH (MUO14_00785); chorismate mutase: MUO14_02395; 3-deoxy-7-phosphoheptulonate synthase / chorismate mutase: MUO14_04090.
2) Prephenate <=> Phenylpyruvate. Prephenate <=> Phenylpyruvate + H2O + CO2 (R01373, EC 4.2.1.51). Catalysed by prephenate dehydratase: pheA (MUO14_02390).
3) Phenylpyruvate <=> L-Phenylalanine. L-Phenylalanine + 2-Oxoglutarate <=> Phenylpyruvate + L-Glutamate (R00694, EC 2.6.1.1, 2.6.1.9). Catalysed by aspartate aminotransferase: MUO14_00650; histidinol-phosphate aminotransferase: hisC.

C10-C20 isoprenoid biosynthesis, bacteria (module M00364, partly present)
1) Dimethylallyl diphosphate + Isopentenyl diphosphate <=> Geranyl diphosphate. Dimethylallyl diphosphate + Isopentenyl diphosphate <=> Diphosphate + Geranyl diphosphate (R01658, EC 2.5.1.1). Catalysed by geranylgeranyl diphosphate synthase, type II: MUO14_01440.
2) Geranyl diphosphate + Isopentenyl diphosphate <=> trans,trans-Farnesyl diphosphate. Geranyl diphosphate + Isopentenyl diphosphate <=> Diphosphate + trans,trans-Farnesyl diphosphate (R02003, EC 2.5.1.10). Catalysed by geranylgeranyl diphosphate synthase, type II: MUO14_01440.
3) trans,trans-Farnesyl diphosphate + Isopentenyl diphosphate <=> Geranylgeranyl diphosphate. trans,trans-Farnesyl diphosphate + Isopentenyl diphosphate <=> Diphosphate + Geranylgeranyl diphosphate (R02061, EC 2.5.1.29). Catalysed by geranylgeranyl diphosphate synthase, type II: MUO14_01440.

Trehalose biosynthesis, D-glucose-1P => trehalose (module M00565, partly present)
1) D-Glucose 1-phosphate <=> ADP-glucose. ATP + D-Glucose 1-phosphate <=> Diphosphate + ADP-glucose (R00948, EC 2.7.7.27). Catalysed by glucose-1-phosphate adenylyltransferase: MUO14_11085.
2) ADP-glucose <=> Amylose. ADP-glucose + Amylose <=> ADP + Amylose (R02421, EC 2.4.1.21). Catalysed by starch synthase: glgA (MUO14_11075).
3) Amylose <=> Starch (R02110, EC 2.4.1.18). Catalysed by 1,4-alpha-glucan branching enzyme: glgB (MUO14_11090).
4) Starch <=> Maltodextrin. Reaction R11261. No gene is listed for this step.
5) Maltodextrin <=> 1-alpha-D-[(1->4)-alpha-D-Glucosyl](n-1)-alpha-D-glucopyranoside. Reaction R01824. No gene is listed for this step.
6) 1-alpha-D-[(1->4)-alpha-D-Glucosyl](n-1)-alpha-D-glucopyranoside <=> alpha,alpha-Trehalose. Reaction R11256. No gene is listed for this step.

dTDP-L-Rha biosynthesis, Glc-1P => dTDP-L-Rha (module M00793, partly present)
1) D-Glucose 1-phosphate <=> dTDP-glucose. dTTP + D-Glucose 1-phosphate <=> Diphosphate + dTDP-glucose (R02328, EC 2.7.7.24). Catalysed by glucose-1-phosphate thymidylyltransferase: rfbA (MUO14_21615).
2) dTDP-glucose <=> dTDP-4-oxo-6-deoxy-D-glucose. dTDP-glucose <=> dTDP-4-oxo-6-deoxy-D-glucose + H2O (R06513, EC 4.2.1.46). Catalysed by dTDP-glucose 4,6-dehydratase: rfbB (MUO14_21620).
3) dTDP-4-oxo-6-deoxy-D-glucose <=> dTDP-4-dehydro-beta-L-rhamnose. Reaction R06514. No gene is listed for this step.
4) dTDP-4-dehydro-beta-L-rhamnose <=> dTDP-L-rhamnose. Reaction R02777. No gene is listed for this step.

Further reactions
trans,trans-Farnesyl diphosphate <=> Presqualene diphosphate. 2 trans,trans-Farnesyl diphosphate <=> Diphosphate + Presqualene diphosphate (R00702, EC 2.5.1.21). Catalysed by farnesyl-diphosphate farnesyltransferase: MUO14_20080.
Presqualene diphosphate <=> Squalene. Presqualene diphosphate + NADPH + H+ <=> Diphosphate + Squalene + NADP+ (R02872, EC 2.5.1.21). Catalysed by farnesyl-diphosphate farnesyltransferase: MUO14_20080.
3-Oxo-OPC8-CoA <=> OPC6-CoA. OPC6-CoA + Acetyl-CoA <=> CoA + 3-Oxo-OPC8-CoA (R07891, EC 2.3.1.16). Catalysed by acetyl-CoA acyltransferase: MUO14_04760.
3-Oxo-OPC6-CoA <=> OPC4-CoA. OPC4-CoA + Acetyl-CoA <=> CoA + 3-Oxo-OPC6-CoA (R07895, EC 2.3.1.16). Catalysed by acetyl-CoA acyltransferase: MUO14_04760.
3-Oxo-OPC4-CoA <=> (+)-7-Isojasmonic acid CoA. (+)-7-Isojasmonic acid CoA + Acetyl-CoA <=> CoA + 3-Oxo-OPC4-CoA (R07899, EC 2.3.1.16). Catalysed by acetyl-CoA acyltransferase: MUO14_04760.
Acetyl-CoA <=> Acetoacetyl-CoA. 2 Acetyl-CoA <=> CoA + Acetoacetyl-CoA (R00238, EC 2.3.1.16, 2.3.1.9). Catalysed by acetyl-CoA C-acetyltransferase: MUO14_06510, MUO14_06645, MUO14_08700, MUO14_11045, MUO14_15780, MUO14_19420, MUO14_22715; acetyl-CoA acyltransferase: MUO14_04760.
2-Phosphoglycolate <=> Glycolate. 2-Phosphoglycolate + H2O <=> Glycolate + Orthophosphate (R01334, EC 3.1.3.18). Catalysed by phosphoglycolate phosphatase: MUO14_17730.
Glycolate + Oxygen <=> Glyoxylate + Hydrogen peroxide (R00475, EC 1.1.3.15). Catalysed by glycolate dehydrogenase FAD-linked subunit: MUO14_18220, MUO14_21335; glycolate dehydrogenase FAD-binding subunit: MUO14_21325; glycolate dehydrogenase iron-sulfur subunit: MUO14_18225, MUO14_21330.
Hydrogen peroxide <=> Oxygen. 2 Hydrogen peroxide <=> Oxygen + 2 H2O (R00009, EC 1.11.1.6). Catalysed by catalase: MUO14_06235, MUO14_10935, katA (MUO14_14010), MUO14_18840.
Glycine <=> L-Serine. 5,10-Methylenetetrahydrofolate + Glycine + H2O <=> Tetrahydrofolate + L-Serine (R00945, EC 2.1.2.1). Catalysed by glycine hydroxymethyltransferase: MUO14_08555.
Hydroxypyruvate <=> D-Glycerate. D-Glycerate + NAD+ <=> Hydroxypyruvate + NADH + H+ (R01388, EC 1.1.1.26). Catalysed by glyoxylate reductase: MUO14_04550.
Glycine <=> Ammonia. Glycine + Tetrahydrofolate + NAD+ <=> 5,10-Methylenetetrahydrofolate + Ammonia + CO2 + NADH + H+ (R01221, EC 1.4.1.27). Catalysed by glycine cleavage system P protein (glycine dehydrogenase) subunit 1: gcvPA (MUO14_01570); glycine cleavage system P protein (glycine dehydrogenase) subunit 2: gcvPB (MUO14_01565); dihydrolipoyl dehydrogenase: lpdA (MUO14_01360), lpdA (MUO14_21960); glycine cleavage system H protein: gcvH (MUO14_04745).
2-Methoxy-6-all-trans-polyprenyl-1,4-benzoquinol <=> 5-Methoxy-2-methyl-3-(all-trans-polyprenyl)benzene-1,4-diol. S-Adenosyl-L-methionine + 2-Methoxy-6-all-trans-polyprenyl-1,4-benzoquinol <=> S-Adenosyl-L-homocysteine + 5-Methoxy-2-methyl-3-(all-trans-polyprenyl)benzene-1,4-diol (R09737, EC 2.1.1.201). Catalysed by demethylmenaquinone methyltransferase / 2-methoxy-6-polyprenyl-1,4-benzoquinol methylase: MUO14_00815.
D-Fructose 6-phosphate <=> D-Mannose 6-phosphate. D-Mannose 6-phosphate <=> D-Fructose 6-phosphate (R00772, EC 5.3.1.8). Catalysed by mannose-6-phosphate isomerase: manA (MUO14_06425).
Glycine <=> 5-Aminolevulinate. Succinyl-CoA + Glycine <=> 5-Aminolevulinate + CoA + CO2 (R00830, EC 2.3.1.37). Catalysed by 5-aminolevulinate synthase: hemA (MUO14_17515).
Anthraniloyl-CoA <=> 2-Methylquinolin-4-ol. Anthraniloyl-CoA + 2 Malonyl-CoA <=> 2-Methylquinolin-4-ol + 3 CO2 + 3 CoA (R12049, EC 2.3.1.-). Catalysed by acyl carrier protein: acpP (MUO14_22875).
Indoleglycerol phosphate <=> Indole. Indoleglycerol phosphate <=> Indole + D-Glyceraldehyde 3-phosphate (R02340, EC 4.2.1.20). Catalysed by tryptophan synthase beta chain: trpB (MUO14_19295).
L-Methionine <=> S-Adenosyl-L-methionine. Orthophosphate + Diphosphate + S-Adenosyl-L-methionine <=> ATP + L-Methionine + H2O (R00177, EC 2.5.1.6). Catalysed by S-adenosylmethionine synthetase: metK (MUO14_04330).
Chorismate <=> Anthranilate. Chorismate + Ammonia <=> Anthranilate + Pyruvate + H2O (R00985, EC 4.1.3.27). Catalysed by anthranilate synthase component I: trpE (MUO14_19275).
Chorismate <=> Anthranilate. Chorismate + L-Glutamine <=> Anthranilate + Pyruvate + L-Glutamate (R00986, EC 4.1.3.27). Catalysed by anthranilate synthase component I: trpE.
Anthranilate <=> N-(5-Phospho-D-ribosyl)anthranilate. N-(5-Phospho-D-ribosyl)anthranilate + Diphosphate <=> Anthranilate + 5-Phospho-alpha-D-ribose 1-diphosphate (R01073, EC 2.4.2.18). Catalysed by anthranilate phosphoribosyltransferase: trpD (MUO14_19280).
N-(5-Phospho-D-ribosyl)anthranilate <=> 1-(2-Carboxyphenylamino)-1-deoxy-D-ribulose 5-phosphate (R03509, EC 5.3.1.24). Catalysed by phosphoribosylanthranilate isomerase: MUO14_19290.
1-(2-Carboxyphenylamino)-1-deoxy-D-ribulose 5-phosphate <=> Indoleglycerol phosphate. 1-(2-Carboxyphenylamino)-1-deoxy-D-ribulose 5-phosphate <=> Indoleglycerol phosphate + CO2 + H2O (R03508, EC 4.1.1.48). Catalysed by indole-3-glycerol phosphate synthase: trpC (MUO14_19285).
Indoleglycerol phosphate <=> L-Tryptophan. L-Serine + Indoleglycerol phosphate <=> L-Tryptophan + D-Glyceraldehyde 3-phosphate + H2O (R02722, EC 4.2.1.20). Catalysed by tryptophan synthase beta chain: trpB.
Fe-coproporphyrin III <=> Heme. Fe-coproporphyrin III + 2 Hydrogen peroxide <=> Heme + 2 CO2 + 4 H2O (R11522, EC 1.3.98.5). Catalysed by hydrogen peroxide-dependent heme synthase: MUO14_08890.
L-Arogenate <=> L-Phenylalanine. L-Arogenate <=> L-Phenylalanine + H2O + CO2 (R00691, EC 4.2.1.51). Catalysed by prephenate dehydratase: pheA.
Cadaverine => N-Hydroxycadaverine. Cadaverine + FADH2 + Oxygen <=> N-Hydroxycadaverine + FAD + H2O (R13598, EC 1.14.13.-). Catalysed by putrescine/cadaverine/1,3-diaminopropane N-hydroxylase: MUO14_04915, MUO14_10535, MUO14_11940.
trans,trans-Farnesyl diphosphate <=> di-trans,poly-cis-Undecaprenyl diphosphate. trans,trans-Farnesyl diphosphate + 8 Isopentenyl diphosphate <=> di-trans,poly-cis-Undecaprenyl diphosphate + 8 Diphosphate (R06447, EC 2.5.1.31). Catalysed by undecaprenyl diphosphate synthase: MUO14_23190.
trans,trans-Farnesyl diphosphate <=> all-trans-Heptaprenyl diphosphate. trans,trans-Farnesyl diphosphate + 4 Isopentenyl diphosphate <=> all-trans-Heptaprenyl diphosphate + 4 Diphosphate (R09247, EC 2.5.1.30). Catalysed by heptaprenyl diphosphate synthase component 1: MUO14_00820; heptaprenyl diphosphate synthase component 2: hepT (MUO14_00810).
Acyl-carrier protein + Malonyl-CoA <=> Malonyl-[acyl-carrier protein]. Malonyl-CoA + Acyl-carrier protein <=> CoA + Malonyl-[acyl-carrier protein] (R01626, EC 2.3.1.39). Catalysed by [acyl-carrier-protein] S-malonyltransferase: fabD (MUO14_22865).
